# Starch and sucrose metabolism - Chlamydia muridarum Nigg 2 MCR
KEGG pathway cmn00500
Organism: Chlamydia muridarum Nigg 2 MCR (Prokaryotes > Bacteria > Chlamydiota > Chlamydia)
Derived from the reference map by orthology, which does not show that the pathway is active here.
Class: Metabolism > Carbohydrate metabolism

Glycogen biosynthesis, glucose-1P => glycogen/starch (module M00854, complete in this genome):
1) D-Glucose 1-phosphate => UDP-glucose. Reaction R00289. No gene is listed for this step.
2) UDP-glucose => Amylose. Reaction R00292. No gene is listed for this step.
3) From the substrate of step 1: D-Glucose 1-phosphate => ADP-glucose. ATP + D-Glucose 1-phosphate <=> Diphosphate + ADP-glucose (R00948, EC 2.7.7.27). Catalysed by glucose-1-phosphate adenylyltransferase: BB17_04160.
4) ADP-glucose => Amylose. ADP-glucose + Amylose <=> ADP + Amylose (R02421, EC 2.4.1.21). Catalysed by starch synthase: BB17_00975.
5) Amylose <=> Starch (R02110, EC 2.4.1.18). Catalysed by 1,4-alpha-glucan branching enzyme: BB17_01385.

Further reactions:
Starch => Maltodextrin. Starch + n H2O <=> (n+1) Maltodextrin (R11261, EC 3.2.1.68). Catalysed by isoamylase: BB17_01665.
Starch => D-Glucose 1-phosphate. Starch + Orthophosphate <=> Amylose + D-Glucose 1-phosphate (R02111, EC 2.4.1.1). Catalysed by glycogen phosphorylase: BB17_02795; 4-alpha-glucanotransferase: BB17_01920.
D-Glucose 6-phosphate <=> D-Fructose 6-phosphate (R00771, EC 5.3.1.9). Catalysed by glucose-6-phosphate isomerase: BB17_03505.
Maltose => D-Glucose + Amylose. Amylose + n D-Glucose <=> n Maltose (R05196, EC 2.4.1.25). Catalysed by 4-alpha-glucanotransferase: BB17_01920.

Modules complete in this genome:
Glycogen biosynthesis, glucose-1P => glycogen/starch (M00854)
